Pathway: Porphyrin metabolism - Francisella tularensis subsp. tularensis SCHU S4 NR-28534
KEGG pathway ftq00860
Organism: Francisella tularensis subsp. tularensis SCHU S4 NR-28534 (Prokaryotes > Bacteria > other Gammaproteobacteria > Francisella)
Projected from a reference pathway through KEGG orthologs, so not all of it need apply to this organism.
Class: Metabolism > Metabolism of cofactors and vitamins

[Heme biosynthesis, plants and bacteria, glutamate => heme (module M00121, partly present)]
(1) L-Glutamate => L-Glutamyl-tRNA(Glu). tRNA(Glu) + L-Glutamate + ATP <=> L-Glutamyl-tRNA(Glu) + Diphosphate + AMP (R05578, EC 6.1.1.17). Catalysed by glutamyl-tRNA synthetase: gltX (RO31_0346).
(2) L-Glutamyl-tRNA(Glu) => (S)-4-Amino-5-oxopentanoate. L-Glutamyl-tRNA(Glu) + NADPH + H+ <=> (S)-4-Amino-5-oxopentanoate + tRNA(Glu) + NADP+ (R04109, EC 1.2.1.70). Catalysed by glutamyl-tRNA reductase: hemA (RO31_0191).
(3) (S)-4-Amino-5-oxopentanoate => 5-Aminolevulinate. 5-Aminolevulinate <=> (S)-4-Amino-5-oxopentanoate (R02272, EC 5.4.3.8). Catalysed by glutamate-1-semialdehyde 2,1-aminomutase: hemL (RO31_1065).
(4) 5-Aminolevulinate => Porphobilinogen. 2 5-Aminolevulinate <=> Porphobilinogen + 2 H2O (R00036, EC 4.2.1.24). Catalysed by porphobilinogen synthase: RO31_0522.
(5) Porphobilinogen => Hydroxymethylbilane. 4 Porphobilinogen + H2O <=> Hydroxymethylbilane + 4 Ammonia (R00084, EC 2.5.1.61). Catalysed by hydroxymethylbilane synthase: hemC (RO31_0295).
(6) Hydroxymethylbilane => Uroporphyrinogen III. Hydroxymethylbilane <=> Uroporphyrinogen III + H2O (R03165, EC 4.2.1.75). Catalysed by uroporphyrinogen-III synthase: RO31_1648.
(7) Uroporphyrinogen III => Coproporphyrinogen III. Uroporphyrinogen III <=> Coproporphyrinogen III + 4 CO2 (R03197, EC 4.1.1.37). Catalysed by uroporphyrinogen decarboxylase: hemE (RO31_0051).
(8) Coproporphyrinogen III => Protoporphyrinogen IX. Coproporphyrinogen III + Oxygen <=> Protoporphyrinogen IX + 2 CO2 + 2 H2O (R03220, EC 1.3.3.3). Catalysed by coproporphyrinogen III oxidase: RO31_1227.
(9) Protoporphyrinogen IX => Protoporphyrin. Reaction R03222 or R09489 or R12605. No gene is listed for this step.
(10) Protoporphyrin => Heme. Protoporphyrin + Fe2+ <=> Heme + 2 H+ (R00310, EC 4.98.1.1). Catalysed by protoporphyrin/coproporphyrin ferrochelatase: hemH (RO31_1319).

[Further reactions]
* Coproporphyrin III => Fe-coproporphyrin III. Fe-coproporphyrin III + 2 H+ <=> Coproporphyrin III + Fe2+ (R11329, EC 4.99.1.9). Catalysed by protoporphyrin/coproporphyrin ferrochelatase: hemH.
* Uroporphyrinogen I => Coproporphyrinogen I. Uroporphyrinogen I <=> Coproporphyrinogen I + 4 CO2 (R04972, EC 4.1.1.37). Catalysed by uroporphyrinogen decarboxylase: hemE.
* Fe2+ => Fe3+. Oxygen + 4 Fe2+ + 4 H+ <=> 4 Fe3+ + 2 H2O (R00078, EC 1.16.3.1). Catalysed by bacterioferritin: RO31_1691.
* Heme => Heme O. Heme + H2O + trans,trans-Farnesyl diphosphate <=> Heme O + Diphosphate (R07411, EC 2.5.1.141). Catalysed by heme o synthase: cyoE (RO31_0323).
